One subsystem of Lcrispatus_draftGEM_v4 (V-Varga/Vaginomics__GEMs_MCMM), a genome-scale metabolic model of an organism or community that the file does not name: 7 reactions.

1. rxn03216
   6_Hydroxyprotopine <=> 2 H2O + Dihydrosanguinarine  (system)
   KEGG R04701
   Note: Included by getKEGGModelForOrganism (without HMMs). Spontaneous reaction

2. salutaridinol 7 O acetate acetate lyase thebaine forming, EC 4.2.99.24
   7 O Acetylsalutaridinol <=> Acetate + Thebaine  (system)
   Rhea 56911; KEGG R04769
   Note: Included by getKEGGModelForOrganism (without HMMs). Spontaneous reaction

3. rxn04116
   Deacetylipecoside => Demethylalangiside  (system)
   KEGG R05887
   Note: Included by getKEGGModelForOrganism (without HMMs). Spontaneous reaction

4. rxn04118
   Deacetylisoipecoside => Demethylisoalangiside  (system)
   KEGG R05889
   Note: Included by getKEGGModelForOrganism (without HMMs). Spontaneous reaction

5. R10018
   Papaveroxine <=> Narcotine_hemiacetal  (system)
   KEGG R10018
   Note: Included by getKEGGModelForOrganism (without HMMs). Spontaneous reaction

6. R11691
   13S 14R 1 8 Dihydroxy 13 O acetyl N methylcanadine <=> H + 4 O Desmethyl 3 O acetylpapaveroxine  (system)
   KEGG R11691
   Note: Included by getKEGGModelForOrganism (without HMMs). Spontaneous reaction

7. R11695
   4 O Desmethylpapaveroxine <=> Narcotoline_hemiacetal  (system)
   KEGG R11695
   Note: Included by getKEGGModelForOrganism (without HMMs). Spontaneous reaction

Subsystem: Isoquinoline alkaloid biosynthesis